pcSecPichia_NG (edkerk/pcSecYeastSpecies): Reactions with no subsystem (part 23 of 116)
Organism: Komagataella phaffii GS115
18053 reactions and 849 genes.

4403. r_PAS_chr1-1_0391_subunit_degradation
   856 H2O + 856 ATP + PAS_chr1-1_0391_subunit => 856 H+ + 856 Phosphate + 24 L-Glutamine + 46 L-Glutamate + 856 ADP + 12 L-Methionine + 39 L-Serine + 48 L-Alanine + 48 L-Aspartate + 32 Glycine + 26 L-Asparagine + 28 L-Arginine + 12 L-Tryptophan + 28 L-Phenylalanine + 61 L-Lysine + 20 L-Tyrosine + 37 L-Threonine + 12 L-Cysteine + 53 L-Leucine + 10 L-Histidine + 47 L-Valine + 36 L-Proline + 41 L-Isoleucine  (cytoplasm)

4404. PAS_chr1-1_0391_s_COPII_normal_ERGL1A_sec_Sec12p_Sar1p_Sec23p_Sec24p_Erv29p_Bet1p_Bos1p_complex Pre budding complex forming for soluble proteins
   H2O + GTP + PAS_chr1-1_0391 => Phosphate + H+ + GDP + PAS_chr1-1_0391_COP_coated  (endoplasmic reticulum)

4405. PAS_chr1-1_0391_s_COPII_normal_ERGL1A_sec_Sec12p_Sar1p_Shl23p_Lst1p_Erv29p_Bet1p_Bos1p_complex Pre budding complex forming for soluble proteins
   H2O + GTP + PAS_chr1-1_0391 => Phosphate + H+ + GDP + PAS_chr1-1_0391_COP_coated  (endoplasmic reticulum)

4406. PAS_chr1-1_0391 Mature
   PAS_chr1-1_0391 => PAS_chr1-1_0391_mature  (Golgi)

4407. PAS_chr1-1_0392 folding into m
   PAS_chr1-1_0392_peptide => PAS_chr1-1_0392_folding  (mitochondrion)

4408. PAS_chr1-1_0392 Misfolding
   PAS_chr1-1_0392_folding => PAS_chr1-1_0392_misfolding  (mitochondrion)

4409. PAS_chr1-1_0392 Misfolding
   PAS_chr1-1_0392_misfolding => PAS_chr1-1_0392_subunit  (mitochondrion)

4410. PAS chr1-1 0393 ERAD misfold sec Kar2p complex
   24 ATP + 24 H2O + PAS_chr1-1_0393 => 24 ADP + 24 Phosphate + 24 H+ + PAS_chr1-1_0393_misf  (endoplasmic reticulum)

4411. PAS_chr1-1_0393_ERAD2B
   PAS_chr1-1_0393_misf => PAS_chr1-1_0393_misf_G1  (endoplasmic reticulum)

4412. PAS_chr1-1_0393_ER no real function3
   PAS_chr1-1_0393_misf_G1 => PAS_chr1-1_0393_misf_G2  (endoplasmic reticulum)

4413. PAS_chr1-1_0393_ER no real function4
   PAS_chr1-1_0393_misf_G2 => PAS_chr1-1_0393_misf_G3  (endoplasmic reticulum)

4414. PAS chr1-1 0393 GPImisfoldII
   PAS_chr1-1_0393_misf_G3 => PAS_chr1-1_0393_misf_G4  (endoplasmic reticulum)

4415. PAS_chr1-1_0393_Survaliancecplx formation of misfoled protein_Yos9p_Hrd3p_Hrd1p_Usa1p_Der1p
   PAS_chr1-1_0393_misf_G4 => PAS_chr1-1_0393_misf_G5  (endoplasmic reticulum)

4416. PAS_chr1-1_0393_cycle_accumulation
   PAS_chr1-1_0393_misf => PAS_chr1-1_0393_misf2  (endoplasmic reticulum)

4417. PAS chr1-1 0393 cycle accumulation sec acc kar2p complex
   240 ATP + 240 H2O + PAS_chr1-1_0393_misf2 => 240 ADP + 240 Phosphate + 240 H+ + PAS_chr1-1_0393_misfolding_acc  (endoplasmic reticulum)

4418. PAS chr1-1 0393 ERAD sec Dsk2p Rad23p Uba1p complex
   PAS_chr1-1_0393_misf_G6 => PAS_chr1-1_0393_misfolding  (cytoplasm)

4419. PAS_chr1-1_0393_degradation_misfolding_c
   PAS_chr1-1_0393_misfolding => PAS_chr1-1_0393_subunit  (cytoplasm)

4420. r_PAS_chr1-1_0393_subunit_degradation
   1211 H2O + 1211 ATP + PAS_chr1-1_0393_subunit => 1211 H+ + 1211 Phosphate + 32 L-Glutamine + 70 L-Glutamate + 1211 ADP + 23 L-Methionine + 61 L-Serine + 50 L-Alanine + 51 L-Aspartate + 48 Glycine + 52 L-Asparagine + 41 L-Arginine + 13 L-Tryptophan + 62 L-Phenylalanine + 55 L-Lysine + 49 L-Tyrosine + 41 L-Threonine + 13 L-Cysteine + 84 L-Leucine + 19 L-Histidine + 66 L-Valine + 38 L-Proline + 65 L-Isoleucine  (cytoplasm)

4421. PAS_chr1-1_0393_COPII_TransM_ERGL1B_sec_Sec12p_Sar1p_Sec23p_Sec24p_Bet1p_Bos1p_complex Pre budding complex forming for soluble proteins
   H2O + GTP + PAS_chr1-1_0393 => Phosphate + H+ + GDP + PAS_chr1-1_0393_COP_coated  (endoplasmic reticulum)

4422. PAS_chr1-1_0393_COPII_TransM_ERGL1B_sec_Sec12p_Sar1p_Shl23p_Lst1p_Bet1p_Bos1p_complex Pre budding complex forming for soluble proteins
   H2O + GTP + PAS_chr1-1_0393 => Phosphate + H+ + GDP + PAS_chr1-1_0393_COP_coated  (endoplasmic reticulum)

4423. PAS_chr1-1_0393 Mature
   PAS_chr1-1_0393 => PAS_chr1-1_0393_mature  (Golgi)

4424. PAS_chr1-1_0395_degradation_misfolding_c
   PAS_chr1-1_0395_misfolding => PAS_chr1-1_0395_subunit  (cytoplasm)

4425. r_PAS_chr1-1_0395_subunit_degradation
   826 H2O + 826 ATP + PAS_chr1-1_0395_subunit => 826 H+ + 826 Phosphate + 14 L-Glutamine + 44 L-Glutamate + 826 ADP + 12 L-Methionine + 58 L-Serine + 17 L-Alanine + 50 L-Aspartate + 37 Glycine + 43 L-Asparagine + 17 L-Arginine + 16 L-Tryptophan + 32 L-Phenylalanine + 31 L-Lysine + 19 L-Tyrosine + 37 L-Threonine + L-Cysteine + 58 L-Leucine + 18 L-Histidine + 42 L-Valine + 41 L-Proline + 50 L-Isoleucine  (cytoplasm)

4426. PAS chr1-1 0395 M8 GLNG Golgi N linked glycosylation I sec ManI complex
   3 H2O + PAS_chr1-1_0395_M8 => 3 man + PAS_chr1-1_0395_M8_M5  (Golgi)

4427. PAS chr1-1 0395 M8 GLNG Golgi N linked glycosylation II sec ManII complex
   H2O + PAS_chr1-1_0395_M8_M5 => man + PAS_chr1-1_0395_M8_M3  (Golgi)

4428. PAS chr1-1 0395 M8 GLNG Golgi N linked glycosylation III sec GnTI complex
   UDP-N-acetyl-D-glucosamine + PAS_chr1-1_0395_M8_M3 => H+ + UDP C9H11N2O12P2 + PAS_chr1-1_0395_M8_GNG_M3GNA3  (Golgi)

4429. PAS chr1-1 0395 M8 GLNG Golgi N linked glycosylation II sec GnTII complex
   UDP-N-acetyl-D-glucosamine + PAS_chr1-1_0395_M8_GNG_M3GNA3 => H+ + UDP C9H11N2O12P2 + PAS_chr1-1_0395_M8_GNG_M3GNA4  (Golgi)

4430. PAS chr1-1 0395 M8 GLNG Golgi N linked glycosylation II sec GalT complex
   2 UDPgalactose + PAS_chr1-1_0395_M8_GNG_M3GNA4 => 2 UDP C9H11N2O12P2 + PAS_chr1-1_0395_M8_GNG_M3GNA4G2  (Golgi)

4431. PAS chr1-1 0395 M8 GLNG Golgi N linked glycosylation II sec SiaT complex
   2 cmpacnam + PAS_chr1-1_0395_M8_GNG_M3GNA4G2 => 2 CMP C9H12N3O8P + PAS_chr1-1_0395_M8_GNG_M3GNA4G2S2  (Golgi)

4432. PAS_chr1-1_0395_M8_GNG_M3GNA4G2S2 Mature
   PAS_chr1-1_0395_M8_GNG_M3GNA4G2S2 => PAS_chr1-1_0395_M8_GNG_M3GNA4G2S2_mature  (Golgi)

4433. PAS chr1-1 0401 ERAD misfold sec Kar2p complex
   7 ATP + 7 H2O + PAS_chr1-1_0401 => 7 ADP + 7 Phosphate + 7 H+ + PAS_chr1-1_0401_misf  (endoplasmic reticulum)

4434. PAS_chr1-1_0401_ERAD2B
   PAS_chr1-1_0401_misf => PAS_chr1-1_0401_misf_G1  (endoplasmic reticulum)

4435. PAS_chr1-1_0401_ER no real function3
   PAS_chr1-1_0401_misf_G1 => PAS_chr1-1_0401_misf_G2  (endoplasmic reticulum)

4436. PAS_chr1-1_0401_ER no real function4
   PAS_chr1-1_0401_misf_G2 => PAS_chr1-1_0401_misf_G3  (endoplasmic reticulum)

4437. PAS chr1-1 0401 GPImisfoldII
   PAS_chr1-1_0401_misf_G3 => PAS_chr1-1_0401_misf_G4  (endoplasmic reticulum)

4438. PAS_chr1-1_0401_Survaliancecplx formation of misfoled protein_Yos9p_Hrd3p_Hrd1p_Usa1p_Der1p
   PAS_chr1-1_0401_misf_G4 => PAS_chr1-1_0401_misf_G5  (endoplasmic reticulum)

4439. PAS_chr1-1_0401_cycle_accumulation
   PAS_chr1-1_0401_misf => PAS_chr1-1_0401_misf2  (endoplasmic reticulum)

4440. PAS chr1-1 0401 cycle accumulation sec acc kar2p complex
   70 ATP + 70 H2O + PAS_chr1-1_0401_misf2 => 70 ADP + 70 Phosphate + 70 H+ + PAS_chr1-1_0401_misfolding_acc  (endoplasmic reticulum)

4441. PAS chr1-1 0401 ERAD sec Dsk2p Rad23p Uba1p complex
   PAS_chr1-1_0401_misf_G6 => PAS_chr1-1_0401_misfolding  (cytoplasm)

4442. PAS_chr1-1_0401_degradation_misfolding_c
   PAS_chr1-1_0401_misfolding => PAS_chr1-1_0401_subunit  (cytoplasm)

4443. r_PAS_chr1-1_0401_subunit_degradation
   357 H2O + 357 ATP + PAS_chr1-1_0401_subunit => 357 H+ + 357 Phosphate + 6 L-Glutamine + 7 L-Glutamate + 357 ADP + 12 L-Methionine + 13 L-Serine + 23 L-Alanine + 12 L-Aspartate + 23 Glycine + 7 L-Asparagine + 15 L-Arginine + 6 L-Tryptophan + 22 L-Phenylalanine + 17 L-Lysine + 13 L-Tyrosine + 19 L-Threonine + 4 L-Cysteine + 27 L-Leucine + 4 L-Histidine + 18 L-Valine + 15 L-Proline + 13 L-Isoleucine  (cytoplasm)

4444. PAS_chr1-1_0401_COPII_TransM_ERGL1B_sec_Sec12p_Sar1p_Sec23p_Sec24p_Bet1p_Bos1p_complex Pre budding complex forming for soluble proteins
   H2O + GTP + PAS_chr1-1_0401 => Phosphate + H+ + GDP + PAS_chr1-1_0401_COP_coated  (endoplasmic reticulum)

4445. PAS_chr1-1_0401_COPII_TransM_ERGL1B_sec_Sec12p_Sar1p_Shl23p_Lst1p_Bet1p_Bos1p_complex Pre budding complex forming for soluble proteins
   H2O + GTP + PAS_chr1-1_0401 => Phosphate + H+ + GDP + PAS_chr1-1_0401_COP_coated  (endoplasmic reticulum)

4446. PAS_chr1-1_0401 Mature
   PAS_chr1-1_0401 => PAS_chr1-1_0401_mature  (Golgi)

4447. PAS chr1-1 0411 ERAD misfold sec Kar2p complex
   11 ATP + 11 H2O + PAS_chr1-1_0411 => 11 ADP + 11 Phosphate + 11 H+ + PAS_chr1-1_0411_misf  (endoplasmic reticulum)

4448. PAS_chr1-1_0411_ERAD2B
   PAS_chr1-1_0411_misf => PAS_chr1-1_0411_misf_G1  (endoplasmic reticulum)

4449. PAS_chr1-1_0411_ER no real function3
   PAS_chr1-1_0411_misf_G1 => PAS_chr1-1_0411_misf_G2  (endoplasmic reticulum)

4450. PAS_chr1-1_0411_ER no real function4
   PAS_chr1-1_0411_misf_G2 => PAS_chr1-1_0411_misf_G3  (endoplasmic reticulum)

4451. PAS chr1-1 0411 GPImisfoldII
   PAS_chr1-1_0411_misf_G3 => PAS_chr1-1_0411_misf_G4  (endoplasmic reticulum)

4452. PAS chr1-1 0411 sec Ubc6p Ubc7p Hrd1p Hrd3p Der1p complex
   PAS_chr1-1_0411_misf_G4 => PAS_chr1-1_0411_misf_G5  (endoplasmic reticulum)

4453. PAS_chr1-1_0411_ERADM2_sec_Ubc6p_Ubc7p_Doa10p_complex
   PAS_chr1-1_0411_misf_G4 => PAS_chr1-1_0411_misf_G5  (endoplasmic reticulum)

4454. PAS_chr1-1_0411_cycle_accumulation
   PAS_chr1-1_0411_misf => PAS_chr1-1_0411_misf2  (endoplasmic reticulum)

4455. PAS chr1-1 0411 cycle accumulation sec acc kar2p complex
   110 ATP + 110 H2O + PAS_chr1-1_0411_misf2 => 110 ADP + 110 Phosphate + 110 H+ + PAS_chr1-1_0411_misfolding_acc  (endoplasmic reticulum)

4456. PAS chr1-1 0411 ERAD sec Dsk2p Rad23p Uba1p complex
   PAS_chr1-1_0411_misf_G6 => PAS_chr1-1_0411_misfolding  (cytoplasm)

4457. PAS_chr1-1_0411_degradation_misfolding_c
   PAS_chr1-1_0411_misfolding => PAS_chr1-1_0411_subunit  (cytoplasm)

4458. r_PAS_chr1-1_0411_subunit_degradation
   543 H2O + 543 ATP + PAS_chr1-1_0411_subunit => 543 H+ + 543 Phosphate + 13 L-Glutamine + 14 L-Glutamate + 543 ADP + 11 L-Methionine + 24 L-Serine + 12 L-Alanine + 16 L-Aspartate + 33 Glycine + 20 L-Asparagine + 16 L-Arginine + 12 L-Tryptophan + 29 L-Phenylalanine + 20 L-Lysine + 25 L-Tyrosine + 18 L-Threonine + 9 L-Cysteine + 63 L-Leucine + 7 L-Histidine + 26 L-Valine + 17 L-Proline + 34 L-Isoleucine  (cytoplasm)

4459. PAS_chr1-1_0411_COPII_TransM_ERGL1B_sec_Sec12p_Sar1p_Sec23p_Sec24p_Bet1p_Bos1p_complex Pre budding complex forming for soluble proteins
   H2O + GTP + PAS_chr1-1_0411 => Phosphate + H+ + GDP + PAS_chr1-1_0411_COP_coated  (endoplasmic reticulum)

4460. PAS_chr1-1_0411_COPII_TransM_ERGL1B_sec_Sec12p_Sar1p_Shl23p_Lst1p_Bet1p_Bos1p_complex Pre budding complex forming for soluble proteins
   H2O + GTP + PAS_chr1-1_0411 => Phosphate + H+ + GDP + PAS_chr1-1_0411_COP_coated  (endoplasmic reticulum)

4461. PAS_chr1-1_0411 Mature
   PAS_chr1-1_0411 => PAS_chr1-1_0411_mature  (Golgi)

4462. PAS_chr1-1_0418_degradation_misfolding_c
   PAS_chr1-1_0418_misfolding => PAS_chr1-1_0418_subunit  (cytoplasm)

4463. r_PAS_chr1-1_0418_subunit_degradation
   339 H2O + 339 ATP + PAS_chr1-1_0418_subunit => 339 H+ + 339 Phosphate + 6 L-Glutamine + 7 L-Glutamate + 339 ADP + 6 L-Methionine + 19 L-Serine + 24 L-Alanine + 9 L-Aspartate + 24 Glycine + 10 L-Asparagine + 4 L-Arginine + 7 L-Tryptophan + 19 L-Phenylalanine + 5 L-Lysine + 10 L-Tyrosine + 23 L-Threonine + 4 L-Cysteine + 27 L-Leucine + 3 L-Histidine + 23 L-Valine + 13 L-Proline + 19 L-Isoleucine  (cytoplasm)

4464. PAS chr1-1 0418 M8 GLNG Golgi N linked glycosylation I sec ManI complex
   3 H2O + PAS_chr1-1_0418_M8 => 3 man + PAS_chr1-1_0418_M8_M5  (Golgi)

4465. PAS chr1-1 0418 M8 GLNG Golgi N linked glycosylation II sec ManII complex
   H2O + PAS_chr1-1_0418_M8_M5 => man + PAS_chr1-1_0418_M8_M3  (Golgi)

4466. PAS chr1-1 0418 M8 GLNG Golgi N linked glycosylation III sec GnTI complex
   UDP-N-acetyl-D-glucosamine + PAS_chr1-1_0418_M8_M3 => H+ + UDP C9H11N2O12P2 + PAS_chr1-1_0418_M8_GNG_M3GNA3  (Golgi)

4467. PAS chr1-1 0418 M8 GLNG Golgi N linked glycosylation II sec GnTII complex
   UDP-N-acetyl-D-glucosamine + PAS_chr1-1_0418_M8_GNG_M3GNA3 => H+ + UDP C9H11N2O12P2 + PAS_chr1-1_0418_M8_GNG_M3GNA4  (Golgi)

4468. PAS chr1-1 0418 M8 GLNG Golgi N linked glycosylation II sec GalT complex
   2 UDPgalactose + PAS_chr1-1_0418_M8_GNG_M3GNA4 => 2 UDP C9H11N2O12P2 + PAS_chr1-1_0418_M8_GNG_M3GNA4G2  (Golgi)

4469. PAS chr1-1 0418 M8 GLNG Golgi N linked glycosylation II sec SiaT complex
   2 cmpacnam + PAS_chr1-1_0418_M8_GNG_M3GNA4G2 => 2 CMP C9H12N3O8P + PAS_chr1-1_0418_M8_GNG_M3GNA4G2S2  (Golgi)

4470. PAS_chr1-1_0418_M8_GNG_M3GNA4G2S2 Mature
   PAS_chr1-1_0418_M8_GNG_M3GNA4G2S2 => PAS_chr1-1_0418_M8_GNG_M3GNA4G2S2_mature  (Golgi)

4471. PAS_chr1-1_0420_degradation_misfolding_c
   PAS_chr1-1_0420_misfolding => PAS_chr1-1_0420_subunit  (cytoplasm)

4472. r_PAS_chr1-1_0420_subunit_degradation
   354 H2O + 354 ATP + PAS_chr1-1_0420_subunit => 354 H+ + 354 Phosphate + 5 L-Glutamine + 9 L-Glutamate + 354 ADP + 6 L-Methionine + 30 L-Serine + 16 L-Alanine + 16 L-Aspartate + 17 Glycine + 8 L-Asparagine + 13 L-Arginine + 3 L-Tryptophan + 27 L-Phenylalanine + 15 L-Lysine + 7 L-Tyrosine + 13 L-Threonine + 5 L-Cysteine + 38 L-Leucine + 7 L-Histidine + 12 L-Valine + 13 L-Proline + 14 L-Isoleucine  (cytoplasm)

4473. PAS chr1-1 0420 M8 GLNG Golgi N linked glycosylation I sec ManI complex
   3 H2O + PAS_chr1-1_0420_M8 => 3 man + PAS_chr1-1_0420_M8_M5  (Golgi)

4474. PAS chr1-1 0420 M8 GLNG Golgi N linked glycosylation II sec ManII complex
   H2O + PAS_chr1-1_0420_M8_M5 => man + PAS_chr1-1_0420_M8_M3  (Golgi)

4475. PAS chr1-1 0420 M8 GLNG Golgi N linked glycosylation III sec GnTI complex
   UDP-N-acetyl-D-glucosamine + PAS_chr1-1_0420_M8_M3 => H+ + UDP C9H11N2O12P2 + PAS_chr1-1_0420_M8_GNG_M3GNA3  (Golgi)

4476. PAS chr1-1 0420 M8 GLNG Golgi N linked glycosylation II sec GnTII complex
   UDP-N-acetyl-D-glucosamine + PAS_chr1-1_0420_M8_GNG_M3GNA3 => H+ + UDP C9H11N2O12P2 + PAS_chr1-1_0420_M8_GNG_M3GNA4  (Golgi)

4477. PAS chr1-1 0420 M8 GLNG Golgi N linked glycosylation II sec GalT complex
   2 UDPgalactose + PAS_chr1-1_0420_M8_GNG_M3GNA4 => 2 UDP C9H11N2O12P2 + PAS_chr1-1_0420_M8_GNG_M3GNA4G2  (Golgi)

4478. PAS chr1-1 0420 M8 GLNG Golgi N linked glycosylation II sec SiaT complex
   2 cmpacnam + PAS_chr1-1_0420_M8_GNG_M3GNA4G2 => 2 CMP C9H12N3O8P + PAS_chr1-1_0420_M8_GNG_M3GNA4G2S2  (Golgi)

4479. PAS_chr1-1_0420_M8_GNG_M3GNA4G2S2 Mature
   PAS_chr1-1_0420_M8_GNG_M3GNA4G2S2 => PAS_chr1-1_0420_M8_GNG_M3GNA4G2S2_mature  (Golgi)

4480. PAS_chr1-1_0428_degradation_misfolding_c
   PAS_chr1-1_0428_misfolding => PAS_chr1-1_0428_subunit  (cytoplasm)

4481. r_PAS_chr1-1_0428_subunit_degradation
   1415 H2O + 1415 ATP + PAS_chr1-1_0428_subunit => 1415 H+ + 1415 Phosphate + 34 L-Glutamine + 57 L-Glutamate + 1415 ADP + 36 L-Methionine + 80 L-Serine + 85 L-Alanine + 73 L-Aspartate + 66 Glycine + 47 L-Asparagine + 43 L-Arginine + 16 L-Tryptophan + 51 L-Phenylalanine + 62 L-Lysine + 28 L-Tyrosine + 60 L-Threonine + 18 L-Cysteine + 85 L-Leucine + 20 L-Histidine + 108 L-Valine + 47 L-Proline + 74 L-Isoleucine  (cytoplasm)

4482. PAS chr1-1 0428 M8 GLNG Golgi N linked glycosylation I sec ManI complex
   6 H2O + PAS_chr1-1_0428_M8 => 6 man + PAS_chr1-1_0428_M8_M5  (Golgi)

4483. PAS chr1-1 0428 M8 GLNG Golgi N linked glycosylation II sec ManII complex
   2 H2O + PAS_chr1-1_0428_M8_M5 => 2 man + PAS_chr1-1_0428_M8_M3  (Golgi)

4484. PAS chr1-1 0428 M8 GLNG Golgi N linked glycosylation III sec GnTI complex
   2 UDP-N-acetyl-D-glucosamine + PAS_chr1-1_0428_M8_M3 => 2 H+ + 2 UDP C9H11N2O12P2 + PAS_chr1-1_0428_M8_GNG_M3GNA3  (Golgi)

4485. PAS chr1-1 0428 M8 GLNG Golgi N linked glycosylation II sec GnTII complex
   2 UDP-N-acetyl-D-glucosamine + PAS_chr1-1_0428_M8_GNG_M3GNA3 => 2 H+ + 2 UDP C9H11N2O12P2 + PAS_chr1-1_0428_M8_GNG_M3GNA4  (Golgi)

4486. PAS chr1-1 0428 M8 GLNG Golgi N linked glycosylation II sec GalT complex
   4 UDPgalactose + PAS_chr1-1_0428_M8_GNG_M3GNA4 => 4 UDP C9H11N2O12P2 + PAS_chr1-1_0428_M8_GNG_M3GNA4G2  (Golgi)

4487. PAS chr1-1 0428 M8 GLNG Golgi N linked glycosylation II sec SiaT complex
   4 cmpacnam + PAS_chr1-1_0428_M8_GNG_M3GNA4G2 => 4 CMP C9H12N3O8P + PAS_chr1-1_0428_M8_GNG_M3GNA4G2S2  (Golgi)

4488. PAS_chr1-1_0428_M8_GNG_M3GNA4G2S2 Mature
   PAS_chr1-1_0428_M8_GNG_M3GNA4G2S2 => PAS_chr1-1_0428_M8_GNG_M3GNA4G2S2_mature  (Golgi)

4489. PAS_chr1-1_0432 folding into m
   PAS_chr1-1_0432_peptide => PAS_chr1-1_0432_folding  (mitochondrion)

4490. PAS_chr1-1_0432 Misfolding
   PAS_chr1-1_0432_folding => PAS_chr1-1_0432_misfolding  (mitochondrion)

4491. PAS_chr1-1_0432 Misfolding
   PAS_chr1-1_0432_misfolding => PAS_chr1-1_0432_subunit  (mitochondrion)

4492. PAS_chr1-1_0447_DSB_PDI_BIP_NEFS_complex Formation of folding complex with Kar2ATP and disulfide bond formation
   9.175 ATP + 9.175 H2O + PAS_chr1-1_0447 => 9.175 ADP + 9.175 Phosphate + 9.175 H+ + PAS_chr1-1_0447_Kar2ATPcplx  (endoplasmic reticulum)

4493. PAS_chr1-1_0447_degradation_misfolding_c
   PAS_chr1-1_0447_misfolding => PAS_chr1-1_0447_subunit  (cytoplasm)

4494. r_PAS_chr1-1_0447_subunit_degradation
   477 H2O + 477 ATP + PAS_chr1-1_0447_subunit => 477 H+ + 477 Phosphate + 9 L-Glutamine + 27 L-Glutamate + 477 ADP + 2 L-Methionine + 21 L-Serine + 29 L-Alanine + 25 L-Aspartate + 23 Glycine + 13 L-Asparagine + 16 L-Arginine + 5 L-Tryptophan + 19 L-Phenylalanine + 26 L-Lysine + 8 L-Tyrosine + 21 L-Threonine + 3 L-Cysteine + 36 L-Leucine + 10 L-Histidine + 26 L-Valine + 26 L-Proline + 23 L-Isoleucine  (cytoplasm)

4495. PAS chr1-1 0447 DSB OG M1 M8 GLNG Golgi N linked glycosylation I sec ManI complex
   3 H2O + PAS_chr1-1_0447_DSB_OG_M1_M8 => 3 man + PAS_chr1-1_0447_DSB_OG_M1_M8_M5  (Golgi)

4496. PAS chr1-1 0447 DSB OG M1 M8 GLNG Golgi N linked glycosylation II sec ManII complex
   H2O + PAS_chr1-1_0447_DSB_OG_M1_M8_M5 => man + PAS_chr1-1_0447_DSB_OG_M1_M8_M3  (Golgi)

4497. PAS chr1-1 0447 DSB OG M1 M8 GLNG Golgi N linked glycosylation III sec GnTI complex
   UDP-N-acetyl-D-glucosamine + PAS_chr1-1_0447_DSB_OG_M1_M8_M3 => H+ + UDP C9H11N2O12P2 + PAS_chr1-1_0447_DSB_OG_M1_M8_GNG_M3GNA3  (Golgi)

4498. PAS chr1-1 0447 DSB OG M1 M8 GLNG Golgi N linked glycosylation II sec GnTII complex
   UDP-N-acetyl-D-glucosamine + PAS_chr1-1_0447_DSB_OG_M1_M8_GNG_M3GNA3 => H+ + UDP C9H11N2O12P2 + PAS_chr1-1_0447_DSB_OG_M1_M8_GNG_M3GNA4  (Golgi)

4499. PAS chr1-1 0447 DSB OG M1 M8 GLNG Golgi N linked glycosylation II sec GalT complex
   2 UDPgalactose + PAS_chr1-1_0447_DSB_OG_M1_M8_GNG_M3GNA4 => 2 UDP C9H11N2O12P2 + PAS_chr1-1_0447_DSB_OG_M1_M8_GNG_M3GNA4G2  (Golgi)

4500. PAS chr1-1 0447 DSB OG M1 M8 GLNG Golgi N linked glycosylation II sec SiaT complex
   2 cmpacnam + PAS_chr1-1_0447_DSB_OG_M1_M8_GNG_M3GNA4G2 => 2 CMP C9H12N3O8P + PAS_chr1-1_0447_DSB_OG_M1_M8_GNG_M3GNA4G2S2  (Golgi)

4501. PAS chr1-1 0447 DSB OG M1 M8 GNG M3GNA4G2S2 GLOG Golgi O linked manosylation I sec KTR complex
   4 GDP-D-mannose + PAS_chr1-1_0447_DSB_OG_M1_M8_GNG_M3GNA4G2S2 => 4 GDP + PAS_chr1-1_0447_DSB_OG_M1_M8_GNG_M3GNA4G2S2_GOG_G1  (Golgi)

4502. PAS_chr1-1_0447_DSB_OG_M1_M8_GNG_M3GNA4G2S2_GOG_G1 Mature
   PAS_chr1-1_0447_DSB_OG_M1_M8_GNG_M3GNA4G2S2_GOG_G1 => PAS_chr1-1_0447_DSB_OG_M1_M8_GNG_M3GNA4G2S2_GOG_G1_mature  (Golgi)

4503. PAS chr1-1 0459 GPI G6 ERAD sec Dsk2p Rad23p Uba1p complex
   PAS_chr1-1_0459_GPI_G6_misf_G6 => PAS_chr1-1_0459_misfolding  (cytoplasm)

4504. PAS_chr1-1_0459_degradation_misfolding_c
   PAS_chr1-1_0459_misfolding => PAS_chr1-1_0459_subunit  (cytoplasm)

4505. r_PAS_chr1-1_0459_subunit_degradation
   310 H2O + 310 ATP + PAS_chr1-1_0459_subunit => 310 H+ + 310 Phosphate + 7 L-Glutamine + 17 L-Glutamate + 310 ADP + 3 L-Methionine + 14 L-Serine + 19 L-Alanine + 14 L-Aspartate + 17 Glycine + 7 L-Asparagine + 11 L-Arginine + 2 L-Tryptophan + 17 L-Phenylalanine + 16 L-Lysine + 6 L-Tyrosine + 9 L-Threonine + L-Cysteine + 32 L-Leucine + 2 L-Histidine + 26 L-Valine + 9 L-Proline + 11 L-Isoleucine  (cytoplasm)

4506. PAS_chr1-1_0459_GPI_G6 Mature
   PAS_chr1-1_0459_GPI_G6 => PAS_chr1-1_0459_GPI_G6_mature  (Golgi)

4507. PAS_chr1-1_0459_GPI_G6_mature_GLER3_final demand
   PAS_chr1-1_0459_mature => PAS_chr1-1_0459_folding  (endoplasmic reticulum)

4508. PAS_chr1-1_0475 folding into m
   PAS_chr1-1_0475_peptide => PAS_chr1-1_0475_folding  (mitochondrion)

4509. PAS_chr1-1_0475 Misfolding
   PAS_chr1-1_0475_folding => PAS_chr1-1_0475_misfolding  (mitochondrion)

4510. PAS_chr1-1_0475 Misfolding
   PAS_chr1-1_0475_misfolding => PAS_chr1-1_0475_subunit  (mitochondrion)

4511. PAS_chr1-1_0484 folding into m
   PAS_chr1-1_0484_peptide => PAS_chr1-1_0484_folding  (mitochondrion)

4512. PAS_chr1-1_0484 Misfolding
   PAS_chr1-1_0484_folding => PAS_chr1-1_0484_misfolding  (mitochondrion)

4513. PAS_chr1-1_0484 Misfolding
   PAS_chr1-1_0484_misfolding => PAS_chr1-1_0484_subunit  (mitochondrion)

4514. PAS_chr1-1_0498_degradation_misfolding_c
   PAS_chr1-1_0498_misfolding => PAS_chr1-1_0498_subunit  (cytoplasm)

4515. r_PAS_chr1-1_0498_subunit_degradation
   332 H2O + 332 ATP + PAS_chr1-1_0498_subunit => 332 H+ + 332 Phosphate + 9 L-Glutamine + 6 L-Glutamate + 332 ADP + 2 L-Methionine + 18 L-Serine + 18 L-Alanine + 10 L-Aspartate + 19 Glycine + 7 L-Asparagine + 10 L-Arginine + 8 L-Tryptophan + 19 L-Phenylalanine + 14 L-Lysine + 10 L-Tyrosine + 17 L-Threonine + 8 L-Cysteine + 30 L-Leucine + 5 L-Histidine + 16 L-Valine + 18 L-Proline + 13 L-Isoleucine  (cytoplasm)

4516. PAS chr1-1 0498 OG M1 GLOG Golgi O linked manosylation I sec KTR complex
   2 GDP-D-mannose + PAS_chr1-1_0498_OG_M1 => 2 GDP + PAS_chr1-1_0498_OG_M1_GOG_G1  (Golgi)

4517. PAS_chr1-1_0498_OG_M1_GOG_G1 Mature
   PAS_chr1-1_0498_OG_M1_GOG_G1 => PAS_chr1-1_0498_OG_M1_GOG_G1_mature  (Golgi)

4518. PAS_chr1-3_0024 folding into m
   PAS_chr1-3_0024_peptide => PAS_chr1-3_0024_folding  (mitochondrion)

4519. PAS_chr1-3_0024 Misfolding
   PAS_chr1-3_0024_folding => PAS_chr1-3_0024_misfolding  (mitochondrion)

4520. PAS_chr1-3_0024 Misfolding
   PAS_chr1-3_0024_misfolding => PAS_chr1-3_0024_subunit  (mitochondrion)

4521. PAS_chr1-3_0052 folding into m
   PAS_chr1-3_0052_peptide => PAS_chr1-3_0052_folding  (mitochondrion)

4522. PAS_chr1-3_0052 Misfolding
   PAS_chr1-3_0052_folding => PAS_chr1-3_0052_misfolding  (mitochondrion)

4523. PAS_chr1-3_0052 Misfolding
   PAS_chr1-3_0052_misfolding => PAS_chr1-3_0052_subunit  (mitochondrion)

4524. PAS_chr1-3_0066_degradation_misfolding_c
   PAS_chr1-3_0066_misfolding => PAS_chr1-3_0066_subunit  (cytoplasm)

4525. r_PAS_chr1-3_0066_subunit_degradation
   1110 H2O + 1110 ATP + PAS_chr1-3_0066_subunit => 1110 H+ + 1110 Phosphate + 37 L-Glutamine + 47 L-Glutamate + 1110 ADP + 23 L-Methionine + 70 L-Serine + 39 L-Alanine + 48 L-Aspartate + 50 Glycine + 48 L-Asparagine + 36 L-Arginine + 13 L-Tryptophan + 58 L-Phenylalanine + 36 L-Lysine + 34 L-Tyrosine + 49 L-Threonine + 7 L-Cysteine + 96 L-Leucine + 21 L-Histidine + 59 L-Valine + 21 L-Proline + 63 L-Isoleucine  (cytoplasm)

4526. PAS chr1-3 0066 M8 GLNG Golgi N linked glycosylation I sec ManI complex
   6 H2O + PAS_chr1-3_0066_M8 => 6 man + PAS_chr1-3_0066_M8_M5  (Golgi)

4527. PAS chr1-3 0066 M8 GLNG Golgi N linked glycosylation II sec ManII complex
   2 H2O + PAS_chr1-3_0066_M8_M5 => 2 man + PAS_chr1-3_0066_M8_M3  (Golgi)

4528. PAS chr1-3 0066 M8 GLNG Golgi N linked glycosylation III sec GnTI complex
   2 UDP-N-acetyl-D-glucosamine + PAS_chr1-3_0066_M8_M3 => 2 H+ + 2 UDP C9H11N2O12P2 + PAS_chr1-3_0066_M8_GNG_M3GNA3  (Golgi)

4529. PAS chr1-3 0066 M8 GLNG Golgi N linked glycosylation II sec GnTII complex
   2 UDP-N-acetyl-D-glucosamine + PAS_chr1-3_0066_M8_GNG_M3GNA3 => 2 H+ + 2 UDP C9H11N2O12P2 + PAS_chr1-3_0066_M8_GNG_M3GNA4  (Golgi)

4530. PAS chr1-3 0066 M8 GLNG Golgi N linked glycosylation II sec GalT complex
   4 UDPgalactose + PAS_chr1-3_0066_M8_GNG_M3GNA4 => 4 UDP C9H11N2O12P2 + PAS_chr1-3_0066_M8_GNG_M3GNA4G2  (Golgi)

4531. PAS chr1-3 0066 M8 GLNG Golgi N linked glycosylation II sec SiaT complex
   4 cmpacnam + PAS_chr1-3_0066_M8_GNG_M3GNA4G2 => 4 CMP C9H12N3O8P + PAS_chr1-3_0066_M8_GNG_M3GNA4G2S2  (Golgi)

4532. PAS_chr1-3_0066_M8_GNG_M3GNA4G2S2 Mature
   PAS_chr1-3_0066_M8_GNG_M3GNA4G2S2 => PAS_chr1-3_0066_M8_GNG_M3GNA4G2S2_mature  (Golgi)

4533. PAS_chr1-3_0070 folding into m
   PAS_chr1-3_0070_peptide => PAS_chr1-3_0070_folding  (mitochondrion)

4534. PAS_chr1-3_0070 Misfolding
   PAS_chr1-3_0070_folding => PAS_chr1-3_0070_misfolding  (mitochondrion)

4535. PAS_chr1-3_0070 Misfolding
   PAS_chr1-3_0070_misfolding => PAS_chr1-3_0070_subunit  (mitochondrion)

4536. PAS chr1-3 0081 ERAD misfold sec Kar2p complex
   17 ATP + 17 H2O + PAS_chr1-3_0081 => 17 ADP + 17 Phosphate + 17 H+ + PAS_chr1-3_0081_misf  (endoplasmic reticulum)

4537. PAS_chr1-3_0081_ERAD2B
   PAS_chr1-3_0081_misf => PAS_chr1-3_0081_misf_G1  (endoplasmic reticulum)

4538. PAS_chr1-3_0081_ER no real function3
   PAS_chr1-3_0081_misf_G1 => PAS_chr1-3_0081_misf_G2  (endoplasmic reticulum)

4539. PAS_chr1-3_0081_ER no real function4
   PAS_chr1-3_0081_misf_G2 => PAS_chr1-3_0081_misf_G3  (endoplasmic reticulum)

4540. PAS chr1-3 0081 GPImisfoldII
   PAS_chr1-3_0081_misf_G3 => PAS_chr1-3_0081_misf_G4  (endoplasmic reticulum)

4541. PAS chr1-3 0081 sec Ubc6p Ubc7p Hrd1p Hrd3p Der1p complex
   PAS_chr1-3_0081_misf_G4 => PAS_chr1-3_0081_misf_G5  (endoplasmic reticulum)

4542. PAS_chr1-3_0081_ERADM2_sec_Ubc6p_Ubc7p_Doa10p_complex
   PAS_chr1-3_0081_misf_G4 => PAS_chr1-3_0081_misf_G5  (endoplasmic reticulum)

4543. PAS_chr1-3_0081_cycle_accumulation
   PAS_chr1-3_0081_misf => PAS_chr1-3_0081_misf2  (endoplasmic reticulum)

4544. PAS chr1-3 0081 cycle accumulation sec acc kar2p complex
   170 ATP + 170 H2O + PAS_chr1-3_0081_misf2 => 170 ADP + 170 Phosphate + 170 H+ + PAS_chr1-3_0081_misfolding_acc  (endoplasmic reticulum)

4545. PAS chr1-3 0081 ERAD sec Dsk2p Rad23p Uba1p complex
   PAS_chr1-3_0081_misf_G6 => PAS_chr1-3_0081_misfolding  (cytoplasm)

4546. PAS_chr1-3_0081_degradation_misfolding_c
   PAS_chr1-3_0081_misfolding => PAS_chr1-3_0081_subunit  (cytoplasm)

4547. r_PAS_chr1-3_0081_subunit_degradation
   859 H2O + 859 ATP + PAS_chr1-3_0081_subunit => 859 H+ + 859 Phosphate + 21 L-Glutamine + 48 L-Glutamate + 859 ADP + 13 L-Methionine + 51 L-Serine + 50 L-Alanine + 22 L-Aspartate + 36 Glycine + 22 L-Asparagine + 35 L-Arginine + 3 L-Tryptophan + 29 L-Phenylalanine + 51 L-Lysine + 21 L-Tyrosine + 43 L-Threonine + 8 L-Cysteine + 71 L-Leucine + 11 L-Histidine + 47 L-Valine + 33 L-Proline + 47 L-Isoleucine  (cytoplasm)

4548. PAS_chr1-3_0081_COPII_TransM_ERGL1B_sec_Sec12p_Sar1p_Sec23p_Sec24p_Bet1p_Bos1p_complex Pre budding complex forming for soluble proteins
   H2O + GTP + PAS_chr1-3_0081 => Phosphate + H+ + GDP + PAS_chr1-3_0081_COP_coated  (endoplasmic reticulum)

4549. PAS_chr1-3_0081_COPII_TransM_ERGL1B_sec_Sec12p_Sar1p_Shl23p_Lst1p_Bet1p_Bos1p_complex Pre budding complex forming for soluble proteins
   H2O + GTP + PAS_chr1-3_0081 => Phosphate + H+ + GDP + PAS_chr1-3_0081_COP_coated  (endoplasmic reticulum)

4550. PAS_chr1-3_0081 Mature
   PAS_chr1-3_0081 => PAS_chr1-3_0081_mature  (Golgi)

4551. PAS_chr1-3_0083 folding into n
   PAS_chr1-3_0083_peptide => PAS_chr1-3_0083_folding  (nucleus)

4552. DNA_no_1_fwd_complex_formation
   PAS_chr3_0765_folding [nucleus] + PAS_chr3_0703_folding [mitochondrion] + PAS_chr2-1_0868_folding [nucleus] + PAS_chr2-1_0163_folding [nucleus] + PAS_chr2-1_0100_folding [nucleus] + PAS_chr2-1_0697_folding [nucleus] + PAS_chr2-2_0349_folding [nucleus] + PAS_chr1-4_0703_folding [nucleus] + PAS_chr4_0229_folding [nucleus] + PAS_chr1-3_0083_folding [nucleus] => DNA_no_1_fwd_complex [cytoplasm]

4553. PAS_chr1-3_0083 Misfolding
   PAS_chr1-3_0083_folding => PAS_chr1-3_0083_misfolding  (nucleus)

4554. PAS_chr1-3_0083 Misfolding
   PAS_chr1-3_0083_misfolding => PAS_chr1-3_0083_subunit  (nucleus)

4555. PAS_chr1-3_0094 folding into m
   PAS_chr1-3_0094_peptide => PAS_chr1-3_0094_folding  (mitochondrion)

4556. PAS_chr1-3_0094 Misfolding
   PAS_chr1-3_0094_folding => PAS_chr1-3_0094_misfolding  (mitochondrion)

4557. PAS_chr1-3_0094 Misfolding
   PAS_chr1-3_0094_misfolding => PAS_chr1-3_0094_subunit  (mitochondrion)

4558. PAS_chr1-3_0104 folding into m
   PAS_chr1-3_0104_peptide => PAS_chr1-3_0104_folding  (mitochondrion)

4559. PAS_chr1-3_0104 Misfolding
   PAS_chr1-3_0104_folding => PAS_chr1-3_0104_misfolding  (mitochondrion)

4560. PAS_chr1-3_0104 Misfolding
   PAS_chr1-3_0104_misfolding => PAS_chr1-3_0104_subunit  (mitochondrion)

4561. PAS chr1-3 0117 ERAD misfold sec Kar2p complex
   2 ATP + 2 H2O + PAS_chr1-3_0117 => 2 ADP + 2 Phosphate + 2 H+ + PAS_chr1-3_0117_misf  (endoplasmic reticulum)

4562. PAS_chr1-3_0117_ERAD2B
   PAS_chr1-3_0117_misf => PAS_chr1-3_0117_misf_G1  (endoplasmic reticulum)

4563. PAS_chr1-3_0117_ER no real function3
   PAS_chr1-3_0117_misf_G1 => PAS_chr1-3_0117_misf_G2  (endoplasmic reticulum)

4564. PAS_chr1-3_0117_ER no real function4
   PAS_chr1-3_0117_misf_G2 => PAS_chr1-3_0117_misf_G3  (endoplasmic reticulum)

4565. PAS chr1-3 0117 GPImisfoldII
   PAS_chr1-3_0117_misf_G3 => PAS_chr1-3_0117_misf_G4  (endoplasmic reticulum)

4566. PAS_chr1-3_0117_Survaliancecplx formation of misfoled protein_Yos9p_Hrd3p_Hrd1p_Usa1p_Der1p
   PAS_chr1-3_0117_misf_G4 => PAS_chr1-3_0117_misf_G5  (endoplasmic reticulum)

4567. PAS_chr1-3_0117_cycle_accumulation
   PAS_chr1-3_0117_misf => PAS_chr1-3_0117_misf2  (endoplasmic reticulum)

4568. PAS chr1-3 0117 cycle accumulation sec acc kar2p complex
   20 ATP + 20 H2O + PAS_chr1-3_0117_misf2 => 20 ADP + 20 Phosphate + 20 H+ + PAS_chr1-3_0117_misfolding_acc  (endoplasmic reticulum)

4569. PAS chr1-3 0117 ERAD sec Dsk2p Rad23p Uba1p complex
   PAS_chr1-3_0117_misf_G6 => PAS_chr1-3_0117_misfolding  (cytoplasm)

4570. PAS_chr1-3_0117_degradation_misfolding_c
   PAS_chr1-3_0117_misfolding => PAS_chr1-3_0117_subunit  (cytoplasm)

4571. r_PAS_chr1-3_0117_subunit_degradation
   75 H2O + 75 ATP + PAS_chr1-3_0117_subunit => 75 H+ + 75 Phosphate + L-Glutamate + 75 ADP + 3 L-Methionine + L-Serine + 6 L-Alanine + 5 L-Aspartate + 3 Glycine + 2 L-Asparagine + 5 L-Arginine + 3 L-Phenylalanine + 2 L-Lysine + 4 L-Tyrosine + 4 L-Threonine + 6 L-Leucine + 3 L-Histidine + 3 L-Valine + 7 L-Proline + L-Isoleucine  (cytoplasm)

4572. PAS_chr1-3_0117_COPII_TransM_ERGL1B_sec_Sec12p_Sar1p_Sec23p_Sec24p_Bet1p_Bos1p_complex Pre budding complex forming for soluble proteins
   H2O + GTP + PAS_chr1-3_0117 => Phosphate + H+ + GDP + PAS_chr1-3_0117_COP_coated  (endoplasmic reticulum)

4573. PAS_chr1-3_0117_COPII_TransM_ERGL1B_sec_Sec12p_Sar1p_Shl23p_Lst1p_Bet1p_Bos1p_complex Pre budding complex forming for soluble proteins
   H2O + GTP + PAS_chr1-3_0117 => Phosphate + H+ + GDP + PAS_chr1-3_0117_COP_coated  (endoplasmic reticulum)

4574. PAS_chr1-3_0117 Mature
   PAS_chr1-3_0117 => PAS_chr1-3_0117_mature  (Golgi)

4575. PAS_chr1-3_0138_degradation_misfolding_c
   PAS_chr1-3_0138_misfolding => PAS_chr1-3_0138_subunit  (cytoplasm)

4576. r_PAS_chr1-3_0138_subunit_degradation
   494 H2O + 494 ATP + PAS_chr1-3_0138_subunit => 494 H+ + 494 Phosphate + 16 L-Glutamine + 27 L-Glutamate + 494 ADP + 13 L-Methionine + 33 L-Serine + 13 L-Alanine + 32 L-Aspartate + 22 Glycine + 18 L-Asparagine + 17 L-Arginine + 6 L-Tryptophan + 26 L-Phenylalanine + 25 L-Lysine + 23 L-Tyrosine + 16 L-Threonine + 7 L-Cysteine + 28 L-Leucine + 8 L-Histidine + 18 L-Valine + 13 L-Proline + 20 L-Isoleucine  (cytoplasm)

4577. PAS chr1-3 0138 M8 GLNG Golgi N linked glycosylation I sec ManI complex
   6 H2O + PAS_chr1-3_0138_M8 => 6 man + PAS_chr1-3_0138_M8_M5  (Golgi)

4578. PAS chr1-3 0138 M8 GLNG Golgi N linked glycosylation II sec ManII complex
   2 H2O + PAS_chr1-3_0138_M8_M5 => 2 man + PAS_chr1-3_0138_M8_M3  (Golgi)

4579. PAS chr1-3 0138 M8 GLNG Golgi N linked glycosylation III sec GnTI complex
   2 UDP-N-acetyl-D-glucosamine + PAS_chr1-3_0138_M8_M3 => 2 H+ + 2 UDP C9H11N2O12P2 + PAS_chr1-3_0138_M8_GNG_M3GNA3  (Golgi)

4580. PAS chr1-3 0138 M8 GLNG Golgi N linked glycosylation II sec GnTII complex
   2 UDP-N-acetyl-D-glucosamine + PAS_chr1-3_0138_M8_GNG_M3GNA3 => 2 H+ + 2 UDP C9H11N2O12P2 + PAS_chr1-3_0138_M8_GNG_M3GNA4  (Golgi)

4581. PAS chr1-3 0138 M8 GLNG Golgi N linked glycosylation II sec GalT complex
   4 UDPgalactose + PAS_chr1-3_0138_M8_GNG_M3GNA4 => 4 UDP C9H11N2O12P2 + PAS_chr1-3_0138_M8_GNG_M3GNA4G2  (Golgi)

4582. PAS chr1-3 0138 M8 GLNG Golgi N linked glycosylation II sec SiaT complex
   4 cmpacnam + PAS_chr1-3_0138_M8_GNG_M3GNA4G2 => 4 CMP C9H12N3O8P + PAS_chr1-3_0138_M8_GNG_M3GNA4G2S2  (Golgi)

4583. PAS_chr1-3_0138_M8_GNG_M3GNA4G2S2 Mature
   PAS_chr1-3_0138_M8_GNG_M3GNA4G2S2 => PAS_chr1-3_0138_M8_GNG_M3GNA4G2S2_mature  (Golgi)

4584. PAS_chr1-3_0153_degradation_misfolding_c
   PAS_chr1-3_0153_misfolding => PAS_chr1-3_0153_subunit  (cytoplasm)

4585. r_PAS_chr1-3_0153_subunit_degradation
   633 H2O + 633 ATP + PAS_chr1-3_0153_subunit => 633 H+ + 633 Phosphate + 9 L-Glutamine + 16 L-Glutamate + 633 ADP + 13 L-Methionine + 41 L-Serine + 25 L-Alanine + 10 L-Aspartate + 47 Glycine + 22 L-Asparagine + 20 L-Arginine + 10 L-Tryptophan + 37 L-Phenylalanine + 12 L-Lysine + 22 L-Tyrosine + 29 L-Threonine + 10 L-Cysteine + 61 L-Leucine + 6 L-Histidine + 32 L-Valine + 18 L-Proline + 48 L-Isoleucine  (cytoplasm)

4586. PAS chr1-3 0153 M8 GLNG Golgi N linked glycosylation I sec ManI complex
   6 H2O + PAS_chr1-3_0153_M8 => 6 man + PAS_chr1-3_0153_M8_M5  (Golgi)

4587. PAS chr1-3 0153 M8 GLNG Golgi N linked glycosylation II sec ManII complex
   2 H2O + PAS_chr1-3_0153_M8_M5 => 2 man + PAS_chr1-3_0153_M8_M3  (Golgi)

4588. PAS chr1-3 0153 M8 GLNG Golgi N linked glycosylation III sec GnTI complex
   2 UDP-N-acetyl-D-glucosamine + PAS_chr1-3_0153_M8_M3 => 2 H+ + 2 UDP C9H11N2O12P2 + PAS_chr1-3_0153_M8_GNG_M3GNA3  (Golgi)

4589. PAS chr1-3 0153 M8 GLNG Golgi N linked glycosylation II sec GnTII complex
   2 UDP-N-acetyl-D-glucosamine + PAS_chr1-3_0153_M8_GNG_M3GNA3 => 2 H+ + 2 UDP C9H11N2O12P2 + PAS_chr1-3_0153_M8_GNG_M3GNA4  (Golgi)

4590. PAS chr1-3 0153 M8 GLNG Golgi N linked glycosylation II sec GalT complex
   4 UDPgalactose + PAS_chr1-3_0153_M8_GNG_M3GNA4 => 4 UDP C9H11N2O12P2 + PAS_chr1-3_0153_M8_GNG_M3GNA4G2  (Golgi)

4591. PAS chr1-3 0153 M8 GLNG Golgi N linked glycosylation II sec SiaT complex
   4 cmpacnam + PAS_chr1-3_0153_M8_GNG_M3GNA4G2 => 4 CMP C9H12N3O8P + PAS_chr1-3_0153_M8_GNG_M3GNA4G2S2  (Golgi)

4592. PAS_chr1-3_0153_M8_GNG_M3GNA4G2S2 Mature
   PAS_chr1-3_0153_M8_GNG_M3GNA4G2S2 => PAS_chr1-3_0153_M8_GNG_M3GNA4G2S2_mature  (Golgi)

4593. PAS_chr1-3_0156_degradation_misfolding_c
   PAS_chr1-3_0156_misfolding => PAS_chr1-3_0156_subunit  (cytoplasm)

4594. r_PAS_chr1-3_0156_subunit_degradation
   347 H2O + 347 ATP + PAS_chr1-3_0156_subunit => 347 H+ + 347 Phosphate + 9 L-Glutamine + 17 L-Glutamate + 347 ADP + 5 L-Methionine + 20 L-Serine + 16 L-Alanine + 17 L-Aspartate + 14 Glycine + 8 L-Asparagine + 6 L-Arginine + 2 L-Tryptophan + 13 L-Phenylalanine + 25 L-Lysine + 8 L-Tyrosine + 27 L-Threonine + L-Cysteine + 31 L-Leucine + 2 L-Histidine + 20 L-Valine + 13 L-Proline + 14 L-Isoleucine  (cytoplasm)

4595. PAS chr1-3 0156 OG M1 M8 GLNG Golgi N linked glycosylation I sec ManI complex
   3 H2O + PAS_chr1-3_0156_OG_M1_M8 => 3 man + PAS_chr1-3_0156_OG_M1_M8_M5  (Golgi)

4596. PAS chr1-3 0156 OG M1 M8 GLNG Golgi N linked glycosylation II sec ManII complex
   H2O + PAS_chr1-3_0156_OG_M1_M8_M5 => man + PAS_chr1-3_0156_OG_M1_M8_M3  (Golgi)

4597. PAS chr1-3 0156 OG M1 M8 GLNG Golgi N linked glycosylation III sec GnTI complex
   UDP-N-acetyl-D-glucosamine + PAS_chr1-3_0156_OG_M1_M8_M3 => H+ + UDP C9H11N2O12P2 + PAS_chr1-3_0156_OG_M1_M8_GNG_M3GNA3  (Golgi)

4598. PAS chr1-3 0156 OG M1 M8 GLNG Golgi N linked glycosylation II sec GnTII complex
   UDP-N-acetyl-D-glucosamine + PAS_chr1-3_0156_OG_M1_M8_GNG_M3GNA3 => H+ + UDP C9H11N2O12P2 + PAS_chr1-3_0156_OG_M1_M8_GNG_M3GNA4  (Golgi)

4599. PAS chr1-3 0156 OG M1 M8 GLNG Golgi N linked glycosylation II sec GalT complex
   2 UDPgalactose + PAS_chr1-3_0156_OG_M1_M8_GNG_M3GNA4 => 2 UDP C9H11N2O12P2 + PAS_chr1-3_0156_OG_M1_M8_GNG_M3GNA4G2  (Golgi)

4600. PAS chr1-3 0156 OG M1 M8 GLNG Golgi N linked glycosylation II sec SiaT complex
   2 cmpacnam + PAS_chr1-3_0156_OG_M1_M8_GNG_M3GNA4G2 => 2 CMP C9H12N3O8P + PAS_chr1-3_0156_OG_M1_M8_GNG_M3GNA4G2S2  (Golgi)

4601. PAS chr1-3 0156 OG M1 M8 GNG M3GNA4G2S2 GLOG Golgi O linked manosylation I sec KTR complex
   4 GDP-D-mannose + PAS_chr1-3_0156_OG_M1_M8_GNG_M3GNA4G2S2 => 4 GDP + PAS_chr1-3_0156_OG_M1_M8_GNG_M3GNA4G2S2_GOG_G1  (Golgi)

4602. PAS_chr1-3_0156_OG_M1_M8_GNG_M3GNA4G2S2_GOG_G1 Mature
   PAS_chr1-3_0156_OG_M1_M8_GNG_M3GNA4G2S2_GOG_G1 => PAS_chr1-3_0156_OG_M1_M8_GNG_M3GNA4G2S2_GOG_G1_mature  (Golgi)

4603. PAS_chr1-3_0185 folding into m
   PAS_chr1-3_0185_peptide => PAS_chr1-3_0185_folding  (mitochondrion)

4604. PAS_chr1-3_0185 Misfolding
   PAS_chr1-3_0185_folding => PAS_chr1-3_0185_misfolding  (mitochondrion)

4605. PAS_chr1-3_0185 Misfolding
   PAS_chr1-3_0185_misfolding => PAS_chr1-3_0185_subunit  (mitochondrion)

4606. PAS_chr1-3_0190 folding into m
   PAS_chr1-3_0190_peptide => PAS_chr1-3_0190_folding  (mitochondrion)

4607. PAS_chr1-3_0190 Misfolding
   PAS_chr1-3_0190_folding => PAS_chr1-3_0190_misfolding  (mitochondrion)

4608. PAS_chr1-3_0190 Misfolding
   PAS_chr1-3_0190_misfolding => PAS_chr1-3_0190_subunit  (mitochondrion)

4609. PAS_chr1-3_0194 folding into m
   PAS_chr1-3_0194_peptide => PAS_chr1-3_0194_folding  (mitochondrion)

4610. PAS_chr1-3_0194 Misfolding
   PAS_chr1-3_0194_folding => PAS_chr1-3_0194_misfolding  (mitochondrion)

4611. PAS_chr1-3_0194 Misfolding
   PAS_chr1-3_0194_misfolding => PAS_chr1-3_0194_subunit  (mitochondrion)

4612. PAS_chr1-3_0206 folding into vm
   PAS_chr1-3_0206_peptide => PAS_chr1-3_0206_folding  (vacuolar membrane)

4613. PAS_chr1-3_0206 Misfolding
   PAS_chr1-3_0206_folding => PAS_chr1-3_0206_misfolding  (vacuolar membrane)

4614. PAS_chr1-3_0206 Misfolding
   PAS_chr1-3_0206_misfolding => PAS_chr1-3_0206_subunit  (vacuolar membrane)

4615. PAS_chr1-3_0210 folding into m
   PAS_chr1-3_0210_peptide => PAS_chr1-3_0210_folding  (mitochondrion)

4616. PAS_chr1-3_0210 Misfolding
   PAS_chr1-3_0210_folding => PAS_chr1-3_0210_misfolding  (mitochondrion)

4617. PAS_chr1-3_0210 Misfolding
   PAS_chr1-3_0210_misfolding => PAS_chr1-3_0210_subunit  (mitochondrion)